Vitamin B6 metabolism in Helicobacter pylori GAM239Bi
Subsystem of AGORA2 Helicobacter pylori GAM239Bi, a genome-scale metabolic model of Helicobacter pylori GAM239Bi, version 2.01. It holds 12 reactions and 13 genes.
Reactions are grouped by the subsystem they have in other AGORA2 strains.

- D-Erythrose 4-phosphate + H2O + NAD+ <=> 4-Phospho-D-erythronate + 2 H+ + NADH in the cytoplasm. Erythrose 4-phosphate dehydrogenase (EC 1.2.1.72), encoded by 1159034.3.1330.peg or 1159034.3.1617.peg.
- 4-Phospho-D-erythronate + NAD+ <=> H+ + NADH + 2-Oxo-3-hydroxy-4-phosphobutanoate in the cytoplasm. Erythronate 4-phosphate (4per) dehydrogenase (EC 1.1.1.290), encoded by 1159034.3.1451_4.peg or 1159034.3.184_4.peg.
- L-glutamate + 2-Oxo-3-hydroxy-4-phosphobutanoate <=> 2-Oxoglutarate + O-Phospho-4-hydroxy-L-threonine in the cytoplasm. O-Phospho-4-hydroxy-L-threonine:2-oxoglutarate aminotransferase (EC 2.6.1.52), encoded by 1159034.3.69.peg.
- H2O + O-Phospho-4-hydroxy-L-threonine => 4-Hydroxy-L-threonine + phosphate in the cytoplasm. 4-Hydroxy-L-threonine synthase (EC 4.2.3.1), encoded by HMPREF1406_RS06915 or WP_001943366.1.
- NAD+ + O-Phospho-4-hydroxy-L-threonine <=> 2-Amino-3-oxo-4-phosphonooxybutyrate + H+ + NADH in the cytoplasm. NAD-dependent threonine 4-phosphate dehydrogenase (EC 1.1.1.262), encoded by 1159034.3.1559_6.peg.
- 2-Amino-3-oxo-4-phosphonooxybutyrate + H+ => 3-Amino-2-oxopropyl phosphate + CO2 in the cytoplasm. 4-hydroxythreonine-4-phosphate dehydrogenase (EC 1.1.1.262), encoded by WP_001943447.1 or HMPREF1406_RS07470.
- 3-Amino-2-oxopropyl phosphate + 1-deoxy-D-xylulose 5-phosphate => 2 H2O + H+ + Pyridoxine 5-phosphate + phosphate in the cytoplasm. pyridoxine 5-phosphate synthase (EC 2.6.99.2), encoded by 1159034.3.1560.peg.
- NAD+ + O-Phospho-4-hydroxy-L-threonine <=> 3-Amino-2-oxopropyl phosphate + CO2 + NADH in the cytoplasm. 4-(phosphonooxy)threonine:NAD oxidoreductase, encoded by HMPREF1406_RS07470 or WP_001943447.1.
- Glyceraldehyde 3-phosphate + L-glutamine + D-ribulose 5-phosphate(2-) => L-glutamate + 3 H2O + H+ + phosphate + Pyridoxal 5-phosphate in the cytoplasm. Pyridoxine biosynthesis glutamine amidotransferase (EC 2.4.2.-), no gene assigned.
- ATP + Pyridoxamine => ADP + H+ + Pyridoxamine 5-phosphate in the cytoplasm. Pyridoxamine Kinase (EC 2.7.1.35), encoded by WP_025454238.1 or HMPREF1406_RS05655.
- ATP + Pyridoxal => ADP + H+ + Pyridoxal 5-phosphate in the cytoplasm. Pyridoxal Kinase (EC 2.7.1.35), encoded by HMPREF1406_RS05655 or WP_025454238.1.
- ATP + Pyridoxine => ADP + H+ + Pyridoxine 5-phosphate in the cytoplasm. Pyridoxine Kinase (EC 2.7.1.35), encoded by WP_025454238.1 or HMPREF1406_RS05655.